Terpenoid backbone biosynthesis in Alistipes shahii WAL 8301
Subsystem of AGORA2 Alistipes shahii WAL 8301, a genome-scale metabolic model of Alistipes shahii WAL 8301, version 2.01. It holds 10 reactions and 7 genes.

reaction | equation | compartment | EC | gene rule | PMID
DXPS: 1-deoxy-D-xylulose 5-phosphate synthase | Glyceraldehyde 3-phosphate + H+ + Pyruvate → CO2 + 1-deoxy-D-xylulose 5-phosphate | cytosol | 4.1.3.37 | g.3099.peg.1106 | -
DXPRIr: 1-deoxy-D-xylulose reductoisomerase, reversible | 1-deoxy-D-xylulose 5-phosphate + H+ + NADPH ⇌ 2-C-methyl-D-erythritol 4-phosphate + NADP+ | cytosol | 1.1.1.267 | g.3099.peg.2811 | -
MEPCT: 2-C-methyl-D-erythritol 4-phosphate cytidylyltransferase | 2-C-methyl-D-erythritol 4-phosphate + CTP + H+ → 4-(cytidine 5-diphospho)-2-C-methyl-D-erythritol + Diphosphate | cytosol | 2.7.7.60 | g.3099.peg.2600 | -
CDPMEK: 4-(cytidine 5-diphospho)-2-C-methyl-D-erythritol kinase | 4-(cytidine 5-diphospho)-2-C-methyl-D-erythritol + ATP → 2-phospho-4-(cytidine 5-diphospho)-2-C-methyl-D-erythritol + ADP + H+ | cytosol | 2.7.1.148 | g.3099.peg.2284 | -
MECDPS: 2-C-methyl-D-erythritol 2,4-cyclodiphosphate synthase | 2-phospho-4-(cytidine 5-diphospho)-2-C-methyl-D-erythritol → 2-C-methyl-D-erythritol 2,4-cyclodiphosphate + CMP | cytosol | 4.6.1.12 | g.3099.peg.107 | -
MECDPDH2: 2C-methyl-D-erythritol 2,4 cyclodiphosphate dehydratase | 2-C-methyl-D-erythritol 2,4-cyclodiphosphate + NADH → 1-hydroxy-2-methyl-2-(E)-butenyl 4-diphosphate + H2O + NAD+ | cytosol | 1.17.7.1 | g.3099.peg.1935 | -
DMPPS: 1-hydroxy-2-methyl-2-(E)-butenyl 4-diphosphate reductase (dmpp) | 1-hydroxy-2-methyl-2-(E)-butenyl 4-diphosphate + H+ + NADH → Dimethylallyl diphosphate + H2O + NAD+ | cytosol | 1.17.1.2 | g.3099.peg.2453 | -
DMPPS2r: 4-hydroxy-3-methylbut-2-enyl diphosphate reductase (NADP), reversible | 1-hydroxy-2-methyl-2-(E)-butenyl 4-diphosphate + H+ + NADPH ⇌ Dimethylallyl diphosphate + H2O + NADP+ | cytosol | 1.17.1.2 | g.3099.peg.2453 | -
IPDPS: 1-hydroxy-2-methyl-2-(E)-butenyl 4-diphosphate reductase (ipdp) | 1-hydroxy-2-methyl-2-(E)-butenyl 4-diphosphate + H+ + NADH → H2O + Isopentenyl diphosphate + NAD+ | cytosol | 1.17.1.2 | g.3099.peg.2453 | -
IPDPS2: isopentenyl-diphosphateNAD(P)+ oxidoreductase | 1-hydroxy-2-methyl-2-(E)-butenyl 4-diphosphate + H+ + NADPH → H2O + Isopentenyl diphosphate + NADP+ | cytosol | 1.17.1.2 | g.3099.peg.2453 | -